Phosphonate and phosphinate metabolism in an organism or community that the file does not name
Subsystem of SRR9219865.asm1 (Gibbons-Lab/2021_microbiome_course_data), a genome-scale metabolic model of an organism or community that the file does not name. It holds 3 reactions and 1 gene.
The model file names no subsystems; reactions are grouped by the subsystem or pathway that their identifiers have in BiGG, VMH, KEGG or MetaCyc, so a group may be only a fragment of its pathway.

reaction | equation | compartment | EC | gene rule | PMID
2 aminoethylphosphonate pyruvate transaminase | 2-Aminoethylphosphonate + Pyruvate <-> L-Alanine + Phosphonoacetaldehyde + H+ | cytosol | - | - | -
Phosphonoaldehyde dehydrogenase   NADH | Nicotinamide adenine dinucleotide - reduced + O2 + Phosphonoacetaldehyde <-> H2O + Nicotinamide adenine dinucleotide + Phosphonoacetate | cytosol | - | - | -
Phosphonoacetate hydrolase | H2O + Phosphonoacetate -> Acetate + Phosphate | cytosol | - | k141_201_93 | -